Cell Envelope Biosynthesis, Cellulose Metabolism in an organism or community that the file does not name
Subsystem of SRR9220433.asm1 (Gibbons-Lab/2021_microbiome_course_data), a genome-scale metabolic model of an organism or community that the file does not name. It holds 3 reactions and 5 genes.
The model file names no subsystems; reactions are grouped by the subsystem or pathway that their identifiers have in BiGG, VMH, KEGG or MetaCyc, so a group may be only a fragment of its pathway.

reaction | equation | compartment | EC | gene rule | PMID
Cellulose synthase  UDP forming | H2O [cytosol] + 4 UDPglucose [cytosol] => Cellulose (n=4 repeating units) [periplasm] + 4 H+ [cytosol] + 4 UDP [cytosol] | several | - | k141_93_71 and k141_93_72 and k141_93_74 | -
Endo 1 4 D glucanase cellolose | Cellulose (n=4 repeating units) + H2O => 2 Cellobiose | periplasm | - | k141_93_73 | -
Beta glucosidase  periplasmic | Cellobiose + H2O => 2 D-Glucose | periplasm | - | k141_34_119 | -